# RNA degradation - Amycolatopsis sp. AA4
KEGG pathway amyc03018
Organism: Amycolatopsis sp. AA4 (Prokaryotes > Bacteria > Actinomycetota > Amycolatopsis)
Derived from the reference map by orthology, which does not show that the pathway is active here.
Class: Genetic Information Processing > Folding, sorting and degradation

[Genes]
- CU254_26875: ribonuclease E/G [K08300; EC 3.1.26.12]
- CU254_33630: phosphopyruvate hydratase [K01689; EC 4.2.1.11]
- CU254_13725: phosphopyruvate hydratase [K01689; EC 4.2.1.11]
- CU254_24905: polyribonucleotide nucleotidyltransferase [K00962; EC 2.7.7.8]
- recQ (CU254_24340): DNA helicase RecQ [K03654; EC 5.6.2.4]
- CU254_26800: RecQ family ATP-dependent DNA helicase [K03654; EC 5.6.2.4]
- CU254_30535: transcription termination factor Rho [K03628]
- CU254_31415: transcription termination factor Rho [K03628]
- CU254_24820: ribonuclease J [K12574; EC 3.1.-.-]
- CU254_33205: Hsp70 family protein [K04043]
- CU254_28985: molecular chaperone DnaK [K04043]
- CU254_38360: molecular chaperone DnaK [K04043]
- groL (CU254_02370): chaperonin GroEL [K04077; EC 5.6.1.7]
- groL (CU254_35430): chaperonin GroEL [K04077; EC 5.6.1.7]
- CU254_07040: RNA degradosome polyphosphate kinase [K00937; EC 2.7.4.1]
- ppk2 (CU254_40775): polyphosphate kinase 2 [K22468; EC 2.7.4.34]
- CU254_39175: CCA tRNA nucleotidyltransferase [K00970; EC 2.7.7.19]
